Pathway: Taurine and hypotaurine metabolism - Francisella philomiragia GA01-2801
KEGG pathway fpj00430
Organism: Francisella philomiragia GA01-2801 (Prokaryotes > Bacteria > other Gammaproteobacteria > Francisella)
Derived from the reference map by orthology, which does not show that the pathway is active here.
Class: Metabolism > Metabolism of other amino acids

Phosphate acetyltransferase-acetate kinase pathway, acetyl-CoA => acetate (module M00579, complete in this genome)
1) Acetyl-CoA <=> Acetyl phosphate. Acetyl-CoA + Orthophosphate <=> CoA + Acetyl phosphate (R00230, EC 2.3.1.8). Catalysed by phosphate acetyltransferase: pta (LA02_577).
2) Acetyl phosphate <=> Acetate. ATP + Acetate <=> ADP + Acetyl phosphate (R00315, EC 2.7.2.1). Catalysed by acetate kinase: ackA (LA02_576).

Further reactions
  L-Cysteate => Taurine. L-Cysteate <=> Taurine + CO2 (R01682, EC 4.1.1.15). Catalysed by glutamate decarboxylase: LA02_349.
  Taurine => 5-L-Glutamyl-taurine. (5-L-Glutamyl)-peptide + Taurine <=> Peptide + 5-L-Glutamyl-taurine (R01687, EC 2.3.2.2). Catalysed by gamma-glutamyltranspeptidase / glutathione hydrolase: ggt (LA02_1546).
  3-Sulfino-L-alanine => Hypotaurine. 3-Sulfino-L-alanine <=> Hypotaurine + CO2 (R02466, EC 4.1.1.15). Catalysed by glutamate decarboxylase: LA02_349.

Modules complete in this genome
  Phosphate acetyltransferase-acetate kinase pathway, acetyl-CoA => acetate (M00579)
